modelKMX_PHO (edkerk/pcSecYeastSpecies): Reactions with no subsystem (part 79 of 106)
Organism: an organism or community that the file does not name
17128 reactions and 738 genes.

15291. r_KLMA_40502_peptide_translation
   431 ATP + 862 H2O + 431 GTP + 11 Val-tRNA(Val) + 22 Ile-tRNA(Ile) + 21 Leu-tRNA(Leu) + 3 Trp-tRNA(Trp) + 5 Met-tRNA(Met) + 2 Cys-tRNA(Cys) + 6 His-tRNA(His) + 6 Tyr-tRNA(Tyr) + 12 Ala-tRNA(Ala) + 10 Asn-tRNA(Asn) + 13 Gln-tRNA(Gln) + 12 Gly-tRNA(Gly) + 16 Lys-tRNA(Lys) + 6 Phe-tRNA(Phe) + 7 Pro-tRNA(Pro) + 9 Ser-tRNA(Ser) + 12 Thr-tRNA(Thr) + 16 Asp-tRNA(Asp) + 10 s_0428 + 16 s_0748 → 862 H+ + 431 ADP + 862 phosphate + 431 GDP + 11 tRNA(Val), cytoplasmic + 22 tRNA(Ile), cytoplasmic + 21 tRNA(Leu), cytoplasmic + 3 tRNA(Trp), cytoplasmic + 5 tRNA(Met), cytoplasmic + 2 tRNA(Cys), cytoplasmic + 6 tRNA(His), cytoplasmic + 6 tRNA(Tyr), cytoplasmic + 12 tRNA(Ala), cytoplasmic + 10 tRNA(Asn), cytoplasmic + 13 tRNA(Gln), cytoplasmic + 12 tRNA(Gly), cytoplasmic + 16 tRNA(Lys), cytoplasmic + 6 tRNA(Phe), cytoplasmic + 7 tRNA(Pro), cytoplasmic + 9 tRNA(Ser), cytoplasmic + 12 tRNA(Thr), cytoplasmic + 16 tRNA(Asp), cytoplasmic + KLMA 40502 peptide + 10 s_1583 + 16 s_1591  (cytoplasm)

15292. r_KLMA_40509_peptide_translation
   1099 ATP + 2198 H2O + 1099 GTP + 31 Val-tRNA(Val) + 29 Ile-tRNA(Ile) + 48 Leu-tRNA(Leu) + 13 Trp-tRNA(Trp) + 17 Met-tRNA(Met) + 4 Cys-tRNA(Cys) + 12 His-tRNA(His) + 37 Tyr-tRNA(Tyr) + 24 Ala-tRNA(Ala) + 27 Asn-tRNA(Asn) + 15 Gln-tRNA(Gln) + 37 Gly-tRNA(Gly) + 36 Lys-tRNA(Lys) + 23 Phe-tRNA(Phe) + 20 Pro-tRNA(Pro) + 47 Ser-tRNA(Ser) + 40 Thr-tRNA(Thr) + 35 Asp-tRNA(Asp) + 17 s_0428 + 37 s_0748 → 2198 H+ + 1099 ADP + 2198 phosphate + 1099 GDP + 31 tRNA(Val), cytoplasmic + 29 tRNA(Ile), cytoplasmic + 48 tRNA(Leu), cytoplasmic + 13 tRNA(Trp), cytoplasmic + 17 tRNA(Met), cytoplasmic + 4 tRNA(Cys), cytoplasmic + 12 tRNA(His), cytoplasmic + 37 tRNA(Tyr), cytoplasmic + 24 tRNA(Ala), cytoplasmic + 27 tRNA(Asn), cytoplasmic + 15 tRNA(Gln), cytoplasmic + 37 tRNA(Gly), cytoplasmic + 36 tRNA(Lys), cytoplasmic + 23 tRNA(Phe), cytoplasmic + 20 tRNA(Pro), cytoplasmic + 47 tRNA(Ser), cytoplasmic + 40 tRNA(Thr), cytoplasmic + 35 tRNA(Asp), cytoplasmic + KLMA 40509 peptide + 17 s_1583 + 37 s_1591  (cytoplasm)

15293. r_KLMA_40510_peptide_translation
   1387 ATP + 2774 H2O + 1387 GTP + 47 Val-tRNA(Val) + 39 Ile-tRNA(Ile) + 65 Leu-tRNA(Leu) + 6 Trp-tRNA(Trp) + 12 Met-tRNA(Met) + 11 Cys-tRNA(Cys) + 17 His-tRNA(His) + 23 Tyr-tRNA(Tyr) + 43 Ala-tRNA(Ala) + 32 Asn-tRNA(Asn) + 28 Gln-tRNA(Gln) + 39 Gly-tRNA(Gly) + 46 Lys-tRNA(Lys) + 34 Phe-tRNA(Phe) + 25 Pro-tRNA(Pro) + 55 Ser-tRNA(Ser) + 37 Thr-tRNA(Thr) + 41 Asp-tRNA(Asp) + 30 s_0428 + 63 s_0748 → 2774 H+ + 1387 ADP + 2774 phosphate + 1387 GDP + 47 tRNA(Val), cytoplasmic + 39 tRNA(Ile), cytoplasmic + 65 tRNA(Leu), cytoplasmic + 6 tRNA(Trp), cytoplasmic + 12 tRNA(Met), cytoplasmic + 11 tRNA(Cys), cytoplasmic + 17 tRNA(His), cytoplasmic + 23 tRNA(Tyr), cytoplasmic + 43 tRNA(Ala), cytoplasmic + 32 tRNA(Asn), cytoplasmic + 28 tRNA(Gln), cytoplasmic + 39 tRNA(Gly), cytoplasmic + 46 tRNA(Lys), cytoplasmic + 34 tRNA(Phe), cytoplasmic + 25 tRNA(Pro), cytoplasmic + 55 tRNA(Ser), cytoplasmic + 37 tRNA(Thr), cytoplasmic + 41 tRNA(Asp), cytoplasmic + KLMA 40510 peptide + 30 s_1583 + 63 s_1591  (cytoplasm)

15294. r_KLMA_40511_peptide_translation
   119 ATP + 238 H2O + 119 GTP + 3 Val-tRNA(Val) + 3 Ile-tRNA(Ile) + 4 Leu-tRNA(Leu) + Trp-tRNA(Trp) + 3 Met-tRNA(Met) + 2 Tyr-tRNA(Tyr) + 7 Ala-tRNA(Ala) + 3 Asn-tRNA(Asn) + 3 Gly-tRNA(Gly) + 5 Lys-tRNA(Lys) + 5 Phe-tRNA(Phe) + 7 Pro-tRNA(Pro) + 3 Ser-tRNA(Ser) + Thr-tRNA(Thr) + 2 Asp-tRNA(Asp) + 4 s_0428 + 3 s_0748 → 238 H+ + 119 ADP + 238 phosphate + 119 GDP + 3 tRNA(Val), cytoplasmic + 3 tRNA(Ile), cytoplasmic + 4 tRNA(Leu), cytoplasmic + tRNA(Trp), cytoplasmic + 3 tRNA(Met), cytoplasmic + 2 tRNA(Tyr), cytoplasmic + 7 tRNA(Ala), cytoplasmic + 3 tRNA(Asn), cytoplasmic + 3 tRNA(Gly), cytoplasmic + 5 tRNA(Lys), cytoplasmic + 5 tRNA(Phe), cytoplasmic + 7 tRNA(Pro), cytoplasmic + 3 tRNA(Ser), cytoplasmic + tRNA(Thr), cytoplasmic + 2 tRNA(Asp), cytoplasmic + KLMA 40511 peptide + 4 s_1583 + 3 s_1591  (cytoplasm)

15295. r_KLMA_40512_peptide_translation
   697 ATP + 1394 H2O + 697 GTP + 27 Val-tRNA(Val) + 24 Ile-tRNA(Ile) + 17 Leu-tRNA(Leu) + 8 Trp-tRNA(Trp) + 5 Met-tRNA(Met) + 3 Cys-tRNA(Cys) + 16 His-tRNA(His) + 9 Tyr-tRNA(Tyr) + 36 Ala-tRNA(Ala) + 11 Asn-tRNA(Asn) + 12 Gln-tRNA(Gln) + 23 Gly-tRNA(Gly) + 20 Lys-tRNA(Lys) + 16 Phe-tRNA(Phe) + 15 Pro-tRNA(Pro) + 19 Ser-tRNA(Ser) + 21 Thr-tRNA(Thr) + 28 Asp-tRNA(Asp) + 20 s_0428 + 18 s_0748 → 1394 H+ + 697 ADP + 1394 phosphate + 697 GDP + 27 tRNA(Val), cytoplasmic + 24 tRNA(Ile), cytoplasmic + 17 tRNA(Leu), cytoplasmic + 8 tRNA(Trp), cytoplasmic + 5 tRNA(Met), cytoplasmic + 3 tRNA(Cys), cytoplasmic + 16 tRNA(His), cytoplasmic + 9 tRNA(Tyr), cytoplasmic + 36 tRNA(Ala), cytoplasmic + 11 tRNA(Asn), cytoplasmic + 12 tRNA(Gln), cytoplasmic + 23 tRNA(Gly), cytoplasmic + 20 tRNA(Lys), cytoplasmic + 16 tRNA(Phe), cytoplasmic + 15 tRNA(Pro), cytoplasmic + 19 tRNA(Ser), cytoplasmic + 21 tRNA(Thr), cytoplasmic + 28 tRNA(Asp), cytoplasmic + KLMA 40512 peptide + 20 s_1583 + 18 s_1591  (cytoplasm)

15296. r_KLMA_40523_peptide_translation
   2283 ATP + 4566 H2O + 2283 GTP + 67 Val-tRNA(Val) + 71 Ile-tRNA(Ile) + 102 Leu-tRNA(Leu) + 10 Trp-tRNA(Trp) + 28 Met-tRNA(Met) + 13 Cys-tRNA(Cys) + 26 His-tRNA(His) + 27 Tyr-tRNA(Tyr) + 59 Ala-tRNA(Ala) + 56 Asn-tRNA(Asn) + 36 Gln-tRNA(Gln) + 56 Gly-tRNA(Gly) + 101 Lys-tRNA(Lys) + 52 Phe-tRNA(Phe) + 63 Pro-tRNA(Pro) + 99 Ser-tRNA(Ser) + 61 Thr-tRNA(Thr) + 80 Asp-tRNA(Asp) + 52 s_0428 + 82 s_0748 → 4566 H+ + 2283 ADP + 4566 phosphate + 2283 GDP + 67 tRNA(Val), cytoplasmic + 71 tRNA(Ile), cytoplasmic + 102 tRNA(Leu), cytoplasmic + 10 tRNA(Trp), cytoplasmic + 28 tRNA(Met), cytoplasmic + 13 tRNA(Cys), cytoplasmic + 26 tRNA(His), cytoplasmic + 27 tRNA(Tyr), cytoplasmic + 59 tRNA(Ala), cytoplasmic + 56 tRNA(Asn), cytoplasmic + 36 tRNA(Gln), cytoplasmic + 56 tRNA(Gly), cytoplasmic + 101 tRNA(Lys), cytoplasmic + 52 tRNA(Phe), cytoplasmic + 63 tRNA(Pro), cytoplasmic + 99 tRNA(Ser), cytoplasmic + 61 tRNA(Thr), cytoplasmic + 80 tRNA(Asp), cytoplasmic + KLMA 40523 peptide + 52 s_1583 + 82 s_1591  (cytoplasm)

15297. r_KLMA_40524_peptide_translation
   837 ATP + 1674 H2O + 837 GTP + 36 Val-tRNA(Val) + 35 Ile-tRNA(Ile) + 28 Leu-tRNA(Leu) + Trp-tRNA(Trp) + 12 Met-tRNA(Met) + 8 Cys-tRNA(Cys) + 11 His-tRNA(His) + 9 Tyr-tRNA(Tyr) + 29 Ala-tRNA(Ala) + 18 Asn-tRNA(Asn) + 14 Gln-tRNA(Gln) + 29 Gly-tRNA(Gly) + 29 Lys-tRNA(Lys) + 12 Phe-tRNA(Phe) + 16 Pro-tRNA(Pro) + 31 Ser-tRNA(Ser) + 18 Thr-tRNA(Thr) + 30 Asp-tRNA(Asp) + 21 s_0428 + 31 s_0748 → 1674 H+ + 837 ADP + 1674 phosphate + 837 GDP + 36 tRNA(Val), cytoplasmic + 35 tRNA(Ile), cytoplasmic + 28 tRNA(Leu), cytoplasmic + tRNA(Trp), cytoplasmic + 12 tRNA(Met), cytoplasmic + 8 tRNA(Cys), cytoplasmic + 11 tRNA(His), cytoplasmic + 9 tRNA(Tyr), cytoplasmic + 29 tRNA(Ala), cytoplasmic + 18 tRNA(Asn), cytoplasmic + 14 tRNA(Gln), cytoplasmic + 29 tRNA(Gly), cytoplasmic + 29 tRNA(Lys), cytoplasmic + 12 tRNA(Phe), cytoplasmic + 16 tRNA(Pro), cytoplasmic + 31 tRNA(Ser), cytoplasmic + 18 tRNA(Thr), cytoplasmic + 30 tRNA(Asp), cytoplasmic + KLMA 40524 peptide + 21 s_1583 + 31 s_1591  (cytoplasm)

15298. r_KLMA_40526_peptide_translation
   4099 ATP + 8198 H2O + 4099 GTP + 158 Val-tRNA(Val) + 124 Ile-tRNA(Ile) + 182 Leu-tRNA(Leu) + 22 Trp-tRNA(Trp) + 41 Met-tRNA(Met) + 11 Cys-tRNA(Cys) + 38 His-tRNA(His) + 69 Tyr-tRNA(Tyr) + 153 Ala-tRNA(Ala) + 90 Asn-tRNA(Asn) + 75 Gln-tRNA(Gln) + 131 Gly-tRNA(Gly) + 135 Lys-tRNA(Lys) + 103 Phe-tRNA(Phe) + 100 Pro-tRNA(Pro) + 138 Ser-tRNA(Ser) + 144 Thr-tRNA(Thr) + 109 Asp-tRNA(Asp) + 77 s_0428 + 149 s_0748 → 8198 H+ + 4099 ADP + 8198 phosphate + 4099 GDP + 158 tRNA(Val), cytoplasmic + 124 tRNA(Ile), cytoplasmic + 182 tRNA(Leu), cytoplasmic + 22 tRNA(Trp), cytoplasmic + 41 tRNA(Met), cytoplasmic + 11 tRNA(Cys), cytoplasmic + 38 tRNA(His), cytoplasmic + 69 tRNA(Tyr), cytoplasmic + 153 tRNA(Ala), cytoplasmic + 90 tRNA(Asn), cytoplasmic + 75 tRNA(Gln), cytoplasmic + 131 tRNA(Gly), cytoplasmic + 135 tRNA(Lys), cytoplasmic + 103 tRNA(Phe), cytoplasmic + 100 tRNA(Pro), cytoplasmic + 138 tRNA(Ser), cytoplasmic + 144 tRNA(Thr), cytoplasmic + 109 tRNA(Asp), cytoplasmic + KLMA 40526 peptide + 77 s_1583 + 149 s_1591  (cytoplasm)

15299. r_KLMA_40528_peptide_translation
   1023 ATP + 2046 H2O + 1023 GTP + 38 Val-tRNA(Val) + 30 Ile-tRNA(Ile) + 44 Leu-tRNA(Leu) + 3 Trp-tRNA(Trp) + 17 Met-tRNA(Met) + 16 Cys-tRNA(Cys) + 18 His-tRNA(His) + 21 Tyr-tRNA(Tyr) + 30 Ala-tRNA(Ala) + 23 Asn-tRNA(Asn) + 12 Gln-tRNA(Gln) + 27 Gly-tRNA(Gly) + 30 Lys-tRNA(Lys) + 36 Phe-tRNA(Phe) + 22 Pro-tRNA(Pro) + 38 Ser-tRNA(Ser) + 27 Thr-tRNA(Thr) + 30 Asp-tRNA(Asp) + 18 s_0428 + 31 s_0748 → 2046 H+ + 1023 ADP + 2046 phosphate + 1023 GDP + 38 tRNA(Val), cytoplasmic + 30 tRNA(Ile), cytoplasmic + 44 tRNA(Leu), cytoplasmic + 3 tRNA(Trp), cytoplasmic + 17 tRNA(Met), cytoplasmic + 16 tRNA(Cys), cytoplasmic + 18 tRNA(His), cytoplasmic + 21 tRNA(Tyr), cytoplasmic + 30 tRNA(Ala), cytoplasmic + 23 tRNA(Asn), cytoplasmic + 12 tRNA(Gln), cytoplasmic + 27 tRNA(Gly), cytoplasmic + 30 tRNA(Lys), cytoplasmic + 36 tRNA(Phe), cytoplasmic + 22 tRNA(Pro), cytoplasmic + 38 tRNA(Ser), cytoplasmic + 27 tRNA(Thr), cytoplasmic + 30 tRNA(Asp), cytoplasmic + KLMA 40528 peptide + 18 s_1583 + 31 s_1591  (cytoplasm)

15300. r_KLMA_40537_peptide_translation
   647 ATP + 1294 H2O + 647 GTP + 26 Val-tRNA(Val) + 27 Ile-tRNA(Ile) + 40 Leu-tRNA(Leu) + 7 Trp-tRNA(Trp) + 10 Met-tRNA(Met) + 3 Cys-tRNA(Cys) + 6 His-tRNA(His) + 16 Tyr-tRNA(Tyr) + 12 Ala-tRNA(Ala) + 16 Asn-tRNA(Asn) + 8 Gln-tRNA(Gln) + 14 Gly-tRNA(Gly) + 26 Lys-tRNA(Lys) + 13 Phe-tRNA(Phe) + 13 Pro-tRNA(Pro) + 21 Ser-tRNA(Ser) + 14 Thr-tRNA(Thr) + 21 Asp-tRNA(Asp) + 13 s_0428 + 17 s_0748 → 1294 H+ + 647 ADP + 1294 phosphate + 647 GDP + 26 tRNA(Val), cytoplasmic + 27 tRNA(Ile), cytoplasmic + 40 tRNA(Leu), cytoplasmic + 7 tRNA(Trp), cytoplasmic + 10 tRNA(Met), cytoplasmic + 3 tRNA(Cys), cytoplasmic + 6 tRNA(His), cytoplasmic + 16 tRNA(Tyr), cytoplasmic + 12 tRNA(Ala), cytoplasmic + 16 tRNA(Asn), cytoplasmic + 8 tRNA(Gln), cytoplasmic + 14 tRNA(Gly), cytoplasmic + 26 tRNA(Lys), cytoplasmic + 13 tRNA(Phe), cytoplasmic + 13 tRNA(Pro), cytoplasmic + 21 tRNA(Ser), cytoplasmic + 14 tRNA(Thr), cytoplasmic + 21 tRNA(Asp), cytoplasmic + KLMA 40537 peptide + 13 s_1583 + 17 s_1591  (cytoplasm)

15301. r_KLMA_40539_peptide_translation
   1021 ATP + 2042 H2O + 1021 GTP + 33 Val-tRNA(Val) + 36 Ile-tRNA(Ile) + 53 Leu-tRNA(Leu) + 5 Trp-tRNA(Trp) + 11 Met-tRNA(Met) + 10 Cys-tRNA(Cys) + 10 His-tRNA(His) + 27 Tyr-tRNA(Tyr) + 28 Ala-tRNA(Ala) + 22 Asn-tRNA(Asn) + 13 Gln-tRNA(Gln) + 24 Gly-tRNA(Gly) + 37 Lys-tRNA(Lys) + 34 Phe-tRNA(Phe) + 23 Pro-tRNA(Pro) + 37 Ser-tRNA(Ser) + 33 Thr-tRNA(Thr) + 28 Asp-tRNA(Asp) + 18 s_0428 + 28 s_0748 → 2042 H+ + 1021 ADP + 2042 phosphate + 1021 GDP + 33 tRNA(Val), cytoplasmic + 36 tRNA(Ile), cytoplasmic + 53 tRNA(Leu), cytoplasmic + 5 tRNA(Trp), cytoplasmic + 11 tRNA(Met), cytoplasmic + 10 tRNA(Cys), cytoplasmic + 10 tRNA(His), cytoplasmic + 27 tRNA(Tyr), cytoplasmic + 28 tRNA(Ala), cytoplasmic + 22 tRNA(Asn), cytoplasmic + 13 tRNA(Gln), cytoplasmic + 24 tRNA(Gly), cytoplasmic + 37 tRNA(Lys), cytoplasmic + 34 tRNA(Phe), cytoplasmic + 23 tRNA(Pro), cytoplasmic + 37 tRNA(Ser), cytoplasmic + 33 tRNA(Thr), cytoplasmic + 28 tRNA(Asp), cytoplasmic + KLMA 40539 peptide + 18 s_1583 + 28 s_1591  (cytoplasm)

15302. r_KLMA_40552_peptide_translation
   1039 ATP + 2078 H2O + 1039 GTP + 47 Val-tRNA(Val) + 42 Ile-tRNA(Ile) + 43 Leu-tRNA(Leu) + 4 Trp-tRNA(Trp) + 12 Met-tRNA(Met) + 8 Cys-tRNA(Cys) + 10 His-tRNA(His) + 14 Tyr-tRNA(Tyr) + 44 Ala-tRNA(Ala) + 22 Asn-tRNA(Asn) + 16 Gln-tRNA(Gln) + 38 Gly-tRNA(Gly) + 39 Lys-tRNA(Lys) + 12 Phe-tRNA(Phe) + 19 Pro-tRNA(Pro) + 36 Ser-tRNA(Ser) + 41 Thr-tRNA(Thr) + 29 Asp-tRNA(Asp) + 15 s_0428 + 28 s_0748 → 2078 H+ + 1039 ADP + 2078 phosphate + 1039 GDP + 47 tRNA(Val), cytoplasmic + 42 tRNA(Ile), cytoplasmic + 43 tRNA(Leu), cytoplasmic + 4 tRNA(Trp), cytoplasmic + 12 tRNA(Met), cytoplasmic + 8 tRNA(Cys), cytoplasmic + 10 tRNA(His), cytoplasmic + 14 tRNA(Tyr), cytoplasmic + 44 tRNA(Ala), cytoplasmic + 22 tRNA(Asn), cytoplasmic + 16 tRNA(Gln), cytoplasmic + 38 tRNA(Gly), cytoplasmic + 39 tRNA(Lys), cytoplasmic + 12 tRNA(Phe), cytoplasmic + 19 tRNA(Pro), cytoplasmic + 36 tRNA(Ser), cytoplasmic + 41 tRNA(Thr), cytoplasmic + 29 tRNA(Asp), cytoplasmic + KLMA 40552 peptide + 15 s_1583 + 28 s_1591  (cytoplasm)

15303. r_KLMA_40556_peptide_translation
   383 ATP + 766 H2O + 383 GTP + 9 Val-tRNA(Val) + 9 Ile-tRNA(Ile) + 27 Leu-tRNA(Leu) + 6 Trp-tRNA(Trp) + 6 Met-tRNA(Met) + Cys-tRNA(Cys) + 5 His-tRNA(His) + 3 Tyr-tRNA(Tyr) + 14 Ala-tRNA(Ala) + 8 Asn-tRNA(Asn) + 4 Gln-tRNA(Gln) + 15 Gly-tRNA(Gly) + 10 Lys-tRNA(Lys) + 12 Phe-tRNA(Phe) + 7 Pro-tRNA(Pro) + 10 Ser-tRNA(Ser) + 11 Thr-tRNA(Thr) + 12 Asp-tRNA(Asp) + 9 s_0428 + 13 s_0748 → 766 H+ + 383 ADP + 766 phosphate + 383 GDP + 9 tRNA(Val), cytoplasmic + 9 tRNA(Ile), cytoplasmic + 27 tRNA(Leu), cytoplasmic + 6 tRNA(Trp), cytoplasmic + 6 tRNA(Met), cytoplasmic + tRNA(Cys), cytoplasmic + 5 tRNA(His), cytoplasmic + 3 tRNA(Tyr), cytoplasmic + 14 tRNA(Ala), cytoplasmic + 8 tRNA(Asn), cytoplasmic + 4 tRNA(Gln), cytoplasmic + 15 tRNA(Gly), cytoplasmic + 10 tRNA(Lys), cytoplasmic + 12 tRNA(Phe), cytoplasmic + 7 tRNA(Pro), cytoplasmic + 10 tRNA(Ser), cytoplasmic + 11 tRNA(Thr), cytoplasmic + 12 tRNA(Asp), cytoplasmic + KLMA 40556 peptide + 9 s_1583 + 13 s_1591  (cytoplasm)

15304. r_KLMA_40569_peptide_translation
   1221 ATP + 2442 H2O + 1221 GTP + 34 Val-tRNA(Val) + 44 Ile-tRNA(Ile) + 75 Leu-tRNA(Leu) + 6 Trp-tRNA(Trp) + 9 Met-tRNA(Met) + 10 Cys-tRNA(Cys) + 14 His-tRNA(His) + 34 Tyr-tRNA(Tyr) + 28 Ala-tRNA(Ala) + 28 Asn-tRNA(Asn) + 21 Gln-tRNA(Gln) + 24 Gly-tRNA(Gly) + 42 Lys-tRNA(Lys) + 38 Phe-tRNA(Phe) + 28 Pro-tRNA(Pro) + 59 Ser-tRNA(Ser) + 39 Thr-tRNA(Thr) + 32 Asp-tRNA(Asp) + 21 s_0428 + 24 s_0748 → 2442 H+ + 1221 ADP + 2442 phosphate + 1221 GDP + 34 tRNA(Val), cytoplasmic + 44 tRNA(Ile), cytoplasmic + 75 tRNA(Leu), cytoplasmic + 6 tRNA(Trp), cytoplasmic + 9 tRNA(Met), cytoplasmic + 10 tRNA(Cys), cytoplasmic + 14 tRNA(His), cytoplasmic + 34 tRNA(Tyr), cytoplasmic + 28 tRNA(Ala), cytoplasmic + 28 tRNA(Asn), cytoplasmic + 21 tRNA(Gln), cytoplasmic + 24 tRNA(Gly), cytoplasmic + 42 tRNA(Lys), cytoplasmic + 38 tRNA(Phe), cytoplasmic + 28 tRNA(Pro), cytoplasmic + 59 tRNA(Ser), cytoplasmic + 39 tRNA(Thr), cytoplasmic + 32 tRNA(Asp), cytoplasmic + KLMA 40569 peptide + 21 s_1583 + 24 s_1591  (cytoplasm)

15305. r_KLMA_40571_peptide_translation
   377 ATP + 754 H2O + 377 GTP + 13 Val-tRNA(Val) + 8 Ile-tRNA(Ile) + 13 Leu-tRNA(Leu) + Trp-tRNA(Trp) + 5 Met-tRNA(Met) + Cys-tRNA(Cys) + His-tRNA(His) + 5 Tyr-tRNA(Tyr) + 12 Ala-tRNA(Ala) + 7 Asn-tRNA(Asn) + 2 Gln-tRNA(Gln) + 14 Gly-tRNA(Gly) + 19 Lys-tRNA(Lys) + 12 Phe-tRNA(Phe) + 7 Pro-tRNA(Pro) + 17 Ser-tRNA(Ser) + 15 Thr-tRNA(Thr) + 11 Asp-tRNA(Asp) + 8 s_0428 + 17 s_0748 → 754 H+ + 377 ADP + 754 phosphate + 377 GDP + 13 tRNA(Val), cytoplasmic + 8 tRNA(Ile), cytoplasmic + 13 tRNA(Leu), cytoplasmic + tRNA(Trp), cytoplasmic + 5 tRNA(Met), cytoplasmic + tRNA(Cys), cytoplasmic + tRNA(His), cytoplasmic + 5 tRNA(Tyr), cytoplasmic + 12 tRNA(Ala), cytoplasmic + 7 tRNA(Asn), cytoplasmic + 2 tRNA(Gln), cytoplasmic + 14 tRNA(Gly), cytoplasmic + 19 tRNA(Lys), cytoplasmic + 12 tRNA(Phe), cytoplasmic + 7 tRNA(Pro), cytoplasmic + 17 tRNA(Ser), cytoplasmic + 15 tRNA(Thr), cytoplasmic + 11 tRNA(Asp), cytoplasmic + KLMA 40571 peptide + 8 s_1583 + 17 s_1591  (cytoplasm)

15306. r_KLMA_40573_peptide_translation
   1699 ATP + 3398 H2O + 1699 GTP + 50 Val-tRNA(Val) + 51 Ile-tRNA(Ile) + 96 Leu-tRNA(Leu) + 8 Trp-tRNA(Trp) + 21 Met-tRNA(Met) + 13 Cys-tRNA(Cys) + 22 His-tRNA(His) + 27 Tyr-tRNA(Tyr) + 44 Ala-tRNA(Ala) + 45 Asn-tRNA(Asn) + 47 Gln-tRNA(Gln) + 40 Gly-tRNA(Gly) + 37 Lys-tRNA(Lys) + 35 Phe-tRNA(Phe) + 39 Pro-tRNA(Pro) + 71 Ser-tRNA(Ser) + 55 Thr-tRNA(Thr) + 39 Asp-tRNA(Asp) + 50 s_0428 + 59 s_0748 → 3398 H+ + 1699 ADP + 3398 phosphate + 1699 GDP + 50 tRNA(Val), cytoplasmic + 51 tRNA(Ile), cytoplasmic + 96 tRNA(Leu), cytoplasmic + 8 tRNA(Trp), cytoplasmic + 21 tRNA(Met), cytoplasmic + 13 tRNA(Cys), cytoplasmic + 22 tRNA(His), cytoplasmic + 27 tRNA(Tyr), cytoplasmic + 44 tRNA(Ala), cytoplasmic + 45 tRNA(Asn), cytoplasmic + 47 tRNA(Gln), cytoplasmic + 40 tRNA(Gly), cytoplasmic + 37 tRNA(Lys), cytoplasmic + 35 tRNA(Phe), cytoplasmic + 39 tRNA(Pro), cytoplasmic + 71 tRNA(Ser), cytoplasmic + 55 tRNA(Thr), cytoplasmic + 39 tRNA(Asp), cytoplasmic + KLMA 40573 peptide + 50 s_1583 + 59 s_1591  (cytoplasm)

15307. r_KLMA_40583_peptide_translation
   1135 ATP + 2270 H2O + 1135 GTP + 48 Val-tRNA(Val) + 31 Ile-tRNA(Ile) + 56 Leu-tRNA(Leu) + 3 Trp-tRNA(Trp) + 14 Met-tRNA(Met) + 9 Cys-tRNA(Cys) + 13 His-tRNA(His) + 24 Tyr-tRNA(Tyr) + 29 Ala-tRNA(Ala) + 30 Asn-tRNA(Asn) + 16 Gln-tRNA(Gln) + 41 Gly-tRNA(Gly) + 50 Lys-tRNA(Lys) + 17 Phe-tRNA(Phe) + 26 Pro-tRNA(Pro) + 46 Ser-tRNA(Ser) + 36 Thr-tRNA(Thr) + 31 Asp-tRNA(Asp) + 17 s_0428 + 30 s_0748 → 2270 H+ + 1135 ADP + 2270 phosphate + 1135 GDP + 48 tRNA(Val), cytoplasmic + 31 tRNA(Ile), cytoplasmic + 56 tRNA(Leu), cytoplasmic + 3 tRNA(Trp), cytoplasmic + 14 tRNA(Met), cytoplasmic + 9 tRNA(Cys), cytoplasmic + 13 tRNA(His), cytoplasmic + 24 tRNA(Tyr), cytoplasmic + 29 tRNA(Ala), cytoplasmic + 30 tRNA(Asn), cytoplasmic + 16 tRNA(Gln), cytoplasmic + 41 tRNA(Gly), cytoplasmic + 50 tRNA(Lys), cytoplasmic + 17 tRNA(Phe), cytoplasmic + 26 tRNA(Pro), cytoplasmic + 46 tRNA(Ser), cytoplasmic + 36 tRNA(Thr), cytoplasmic + 31 tRNA(Asp), cytoplasmic + KLMA 40583 peptide + 17 s_1583 + 30 s_1591  (cytoplasm)

15308. r_KLMA_40587_peptide_translation
   363 ATP + 726 H2O + 363 GTP + 9 Val-tRNA(Val) + 12 Ile-tRNA(Ile) + 24 Leu-tRNA(Leu) + 4 Met-tRNA(Met) + 2 His-tRNA(His) + 4 Tyr-tRNA(Tyr) + 15 Ala-tRNA(Ala) + 4 Asn-tRNA(Asn) + 8 Gln-tRNA(Gln) + 15 Gly-tRNA(Gly) + 15 Lys-tRNA(Lys) + 15 Phe-tRNA(Phe) + 10 Pro-tRNA(Pro) + 9 Ser-tRNA(Ser) + 4 Thr-tRNA(Thr) + 7 Asp-tRNA(Asp) + 6 s_0428 + 18 s_0748 → 726 H+ + 363 ADP + 726 phosphate + 363 GDP + 9 tRNA(Val), cytoplasmic + 12 tRNA(Ile), cytoplasmic + 24 tRNA(Leu), cytoplasmic + 4 tRNA(Met), cytoplasmic + 2 tRNA(His), cytoplasmic + 4 tRNA(Tyr), cytoplasmic + 15 tRNA(Ala), cytoplasmic + 4 tRNA(Asn), cytoplasmic + 8 tRNA(Gln), cytoplasmic + 15 tRNA(Gly), cytoplasmic + 15 tRNA(Lys), cytoplasmic + 15 tRNA(Phe), cytoplasmic + 10 tRNA(Pro), cytoplasmic + 9 tRNA(Ser), cytoplasmic + 4 tRNA(Thr), cytoplasmic + 7 tRNA(Asp), cytoplasmic + KLMA 40587 peptide + 6 s_1583 + 18 s_1591  (cytoplasm)

15309. r_KLMA_40588_peptide_translation
   1157 ATP + 2314 H2O + 1157 GTP + 35 Val-tRNA(Val) + 41 Ile-tRNA(Ile) + 39 Leu-tRNA(Leu) + 2 Trp-tRNA(Trp) + 14 Met-tRNA(Met) + 13 Cys-tRNA(Cys) + 8 His-tRNA(His) + 20 Tyr-tRNA(Tyr) + 17 Ala-tRNA(Ala) + 40 Asn-tRNA(Asn) + 13 Gln-tRNA(Gln) + 18 Gly-tRNA(Gly) + 55 Lys-tRNA(Lys) + 29 Phe-tRNA(Phe) + 35 Pro-tRNA(Pro) + 58 Ser-tRNA(Ser) + 36 Thr-tRNA(Thr) + 30 Asp-tRNA(Asp) + 31 s_0428 + 44 s_0748 → 2314 H+ + 1157 ADP + 2314 phosphate + 1157 GDP + 35 tRNA(Val), cytoplasmic + 41 tRNA(Ile), cytoplasmic + 39 tRNA(Leu), cytoplasmic + 2 tRNA(Trp), cytoplasmic + 14 tRNA(Met), cytoplasmic + 13 tRNA(Cys), cytoplasmic + 8 tRNA(His), cytoplasmic + 20 tRNA(Tyr), cytoplasmic + 17 tRNA(Ala), cytoplasmic + 40 tRNA(Asn), cytoplasmic + 13 tRNA(Gln), cytoplasmic + 18 tRNA(Gly), cytoplasmic + 55 tRNA(Lys), cytoplasmic + 29 tRNA(Phe), cytoplasmic + 35 tRNA(Pro), cytoplasmic + 58 tRNA(Ser), cytoplasmic + 36 tRNA(Thr), cytoplasmic + 30 tRNA(Asp), cytoplasmic + KLMA 40588 peptide + 31 s_1583 + 44 s_1591  (cytoplasm)

15310. r_KLMA_40592_peptide_translation
   665 ATP + 1330 H2O + 665 GTP + 31 Val-tRNA(Val) + 27 Ile-tRNA(Ile) + 30 Leu-tRNA(Leu) + 3 Trp-tRNA(Trp) + 10 Met-tRNA(Met) + 5 Cys-tRNA(Cys) + 7 His-tRNA(His) + 16 Tyr-tRNA(Tyr) + 14 Ala-tRNA(Ala) + 11 Asn-tRNA(Asn) + 13 Gln-tRNA(Gln) + 19 Gly-tRNA(Gly) + 23 Lys-tRNA(Lys) + 35 Phe-tRNA(Phe) + 14 Pro-tRNA(Pro) + 25 Ser-tRNA(Ser) + 11 Thr-tRNA(Thr) + 14 Asp-tRNA(Asp) + 7 s_0428 + 17 s_0748 → 1330 H+ + 665 ADP + 1330 phosphate + 665 GDP + 31 tRNA(Val), cytoplasmic + 27 tRNA(Ile), cytoplasmic + 30 tRNA(Leu), cytoplasmic + 3 tRNA(Trp), cytoplasmic + 10 tRNA(Met), cytoplasmic + 5 tRNA(Cys), cytoplasmic + 7 tRNA(His), cytoplasmic + 16 tRNA(Tyr), cytoplasmic + 14 tRNA(Ala), cytoplasmic + 11 tRNA(Asn), cytoplasmic + 13 tRNA(Gln), cytoplasmic + 19 tRNA(Gly), cytoplasmic + 23 tRNA(Lys), cytoplasmic + 35 tRNA(Phe), cytoplasmic + 14 tRNA(Pro), cytoplasmic + 25 tRNA(Ser), cytoplasmic + 11 tRNA(Thr), cytoplasmic + 14 tRNA(Asp), cytoplasmic + KLMA 40592 peptide + 7 s_1583 + 17 s_1591  (cytoplasm)

15311. r_KLMA_40624_peptide_translation
   775 ATP + 1550 H2O + 775 GTP + 29 Val-tRNA(Val) + 28 Ile-tRNA(Ile) + 27 Leu-tRNA(Leu) + 4 Trp-tRNA(Trp) + 17 Met-tRNA(Met) + 12 Cys-tRNA(Cys) + 9 His-tRNA(His) + 9 Tyr-tRNA(Tyr) + 34 Ala-tRNA(Ala) + 23 Asn-tRNA(Asn) + 8 Gln-tRNA(Gln) + 36 Gly-tRNA(Gly) + 29 Lys-tRNA(Lys) + 8 Phe-tRNA(Phe) + 11 Pro-tRNA(Pro) + 24 Ser-tRNA(Ser) + 24 Thr-tRNA(Thr) + 17 Asp-tRNA(Asp) + 12 s_0428 + 26 s_0748 → 1550 H+ + 775 ADP + 1550 phosphate + 775 GDP + 29 tRNA(Val), cytoplasmic + 28 tRNA(Ile), cytoplasmic + 27 tRNA(Leu), cytoplasmic + 4 tRNA(Trp), cytoplasmic + 17 tRNA(Met), cytoplasmic + 12 tRNA(Cys), cytoplasmic + 9 tRNA(His), cytoplasmic + 9 tRNA(Tyr), cytoplasmic + 34 tRNA(Ala), cytoplasmic + 23 tRNA(Asn), cytoplasmic + 8 tRNA(Gln), cytoplasmic + 36 tRNA(Gly), cytoplasmic + 29 tRNA(Lys), cytoplasmic + 8 tRNA(Phe), cytoplasmic + 11 tRNA(Pro), cytoplasmic + 24 tRNA(Ser), cytoplasmic + 24 tRNA(Thr), cytoplasmic + 17 tRNA(Asp), cytoplasmic + KLMA 40624 peptide + 12 s_1583 + 26 s_1591  (cytoplasm)

15312. r_KLMA_40627_peptide_translation
   1247 ATP + 2494 H2O + 1247 GTP + 51 Val-tRNA(Val) + 44 Ile-tRNA(Ile) + 67 Leu-tRNA(Leu) + 14 Trp-tRNA(Trp) + 17 Met-tRNA(Met) + 11 Cys-tRNA(Cys) + 8 His-tRNA(His) + 31 Tyr-tRNA(Tyr) + 52 Ala-tRNA(Ala) + 20 Asn-tRNA(Asn) + 15 Gln-tRNA(Gln) + 34 Gly-tRNA(Gly) + 26 Lys-tRNA(Lys) + 44 Phe-tRNA(Phe) + 23 Pro-tRNA(Pro) + 62 Ser-tRNA(Ser) + 36 Thr-tRNA(Thr) + 22 Asp-tRNA(Asp) + 25 s_0428 + 21 s_0748 → 2494 H+ + 1247 ADP + 2494 phosphate + 1247 GDP + 51 tRNA(Val), cytoplasmic + 44 tRNA(Ile), cytoplasmic + 67 tRNA(Leu), cytoplasmic + 14 tRNA(Trp), cytoplasmic + 17 tRNA(Met), cytoplasmic + 11 tRNA(Cys), cytoplasmic + 8 tRNA(His), cytoplasmic + 31 tRNA(Tyr), cytoplasmic + 52 tRNA(Ala), cytoplasmic + 20 tRNA(Asn), cytoplasmic + 15 tRNA(Gln), cytoplasmic + 34 tRNA(Gly), cytoplasmic + 26 tRNA(Lys), cytoplasmic + 44 tRNA(Phe), cytoplasmic + 23 tRNA(Pro), cytoplasmic + 62 tRNA(Ser), cytoplasmic + 36 tRNA(Thr), cytoplasmic + 22 tRNA(Asp), cytoplasmic + KLMA 40627 peptide + 25 s_1583 + 21 s_1591  (cytoplasm)

15313. r_KLMA_50001_peptide_translation
   1137 ATP + 2274 H2O + 1137 GTP + 56 Val-tRNA(Val) + 41 Ile-tRNA(Ile) + 58 Leu-tRNA(Leu) + 4 Trp-tRNA(Trp) + 22 Met-tRNA(Met) + 10 Cys-tRNA(Cys) + 7 His-tRNA(His) + 21 Tyr-tRNA(Tyr) + 56 Ala-tRNA(Ala) + 20 Asn-tRNA(Asn) + 17 Gln-tRNA(Gln) + 49 Gly-tRNA(Gly) + 28 Lys-tRNA(Lys) + 39 Phe-tRNA(Phe) + 15 Pro-tRNA(Pro) + 49 Ser-tRNA(Ser) + 25 Thr-tRNA(Thr) + 13 Asp-tRNA(Asp) + 13 s_0428 + 25 s_0748 → 2274 H+ + 1137 ADP + 2274 phosphate + 1137 GDP + 56 tRNA(Val), cytoplasmic + 41 tRNA(Ile), cytoplasmic + 58 tRNA(Leu), cytoplasmic + 4 tRNA(Trp), cytoplasmic + 22 tRNA(Met), cytoplasmic + 10 tRNA(Cys), cytoplasmic + 7 tRNA(His), cytoplasmic + 21 tRNA(Tyr), cytoplasmic + 56 tRNA(Ala), cytoplasmic + 20 tRNA(Asn), cytoplasmic + 17 tRNA(Gln), cytoplasmic + 49 tRNA(Gly), cytoplasmic + 28 tRNA(Lys), cytoplasmic + 39 tRNA(Phe), cytoplasmic + 15 tRNA(Pro), cytoplasmic + 49 tRNA(Ser), cytoplasmic + 25 tRNA(Thr), cytoplasmic + 13 tRNA(Asp), cytoplasmic + KLMA 50001 peptide + 13 s_1583 + 25 s_1591  (cytoplasm)

15314. r_KLMA_50012_peptide_translation
   1045 ATP + 2090 H2O + 1045 GTP + 44 Val-tRNA(Val) + 36 Ile-tRNA(Ile) + 37 Leu-tRNA(Leu) + 5 Trp-tRNA(Trp) + 6 Met-tRNA(Met) + 4 Cys-tRNA(Cys) + 8 His-tRNA(His) + 20 Tyr-tRNA(Tyr) + 53 Ala-tRNA(Ala) + 25 Asn-tRNA(Asn) + 16 Gln-tRNA(Gln) + 44 Gly-tRNA(Gly) + 35 Lys-tRNA(Lys) + 21 Phe-tRNA(Phe) + 19 Pro-tRNA(Pro) + 34 Ser-tRNA(Ser) + 36 Thr-tRNA(Thr) + 24 Asp-tRNA(Asp) + 19 s_0428 + 36 s_0748 → 2090 H+ + 1045 ADP + 2090 phosphate + 1045 GDP + 44 tRNA(Val), cytoplasmic + 36 tRNA(Ile), cytoplasmic + 37 tRNA(Leu), cytoplasmic + 5 tRNA(Trp), cytoplasmic + 6 tRNA(Met), cytoplasmic + 4 tRNA(Cys), cytoplasmic + 8 tRNA(His), cytoplasmic + 20 tRNA(Tyr), cytoplasmic + 53 tRNA(Ala), cytoplasmic + 25 tRNA(Asn), cytoplasmic + 16 tRNA(Gln), cytoplasmic + 44 tRNA(Gly), cytoplasmic + 35 tRNA(Lys), cytoplasmic + 21 tRNA(Phe), cytoplasmic + 19 tRNA(Pro), cytoplasmic + 34 tRNA(Ser), cytoplasmic + 36 tRNA(Thr), cytoplasmic + 24 tRNA(Asp), cytoplasmic + KLMA 50012 peptide + 19 s_1583 + 36 s_1591  (cytoplasm)

15315. r_KLMA_50016_peptide_translation
   905 ATP + 1810 H2O + 905 GTP + 41 Val-tRNA(Val) + 30 Ile-tRNA(Ile) + 32 Leu-tRNA(Leu) + 6 Trp-tRNA(Trp) + 14 Met-tRNA(Met) + 11 Cys-tRNA(Cys) + 18 His-tRNA(His) + 13 Tyr-tRNA(Tyr) + 35 Ala-tRNA(Ala) + 16 Asn-tRNA(Asn) + 9 Gln-tRNA(Gln) + 50 Gly-tRNA(Gly) + 31 Lys-tRNA(Lys) + 19 Phe-tRNA(Phe) + 17 Pro-tRNA(Pro) + 23 Ser-tRNA(Ser) + 17 Thr-tRNA(Thr) + 25 Asp-tRNA(Asp) + 14 s_0428 + 31 s_0748 → 1810 H+ + 905 ADP + 1810 phosphate + 905 GDP + 41 tRNA(Val), cytoplasmic + 30 tRNA(Ile), cytoplasmic + 32 tRNA(Leu), cytoplasmic + 6 tRNA(Trp), cytoplasmic + 14 tRNA(Met), cytoplasmic + 11 tRNA(Cys), cytoplasmic + 18 tRNA(His), cytoplasmic + 13 tRNA(Tyr), cytoplasmic + 35 tRNA(Ala), cytoplasmic + 16 tRNA(Asn), cytoplasmic + 9 tRNA(Gln), cytoplasmic + 50 tRNA(Gly), cytoplasmic + 31 tRNA(Lys), cytoplasmic + 19 tRNA(Phe), cytoplasmic + 17 tRNA(Pro), cytoplasmic + 23 tRNA(Ser), cytoplasmic + 17 tRNA(Thr), cytoplasmic + 25 tRNA(Asp), cytoplasmic + KLMA 50016 peptide + 14 s_1583 + 31 s_1591  (cytoplasm)

15316. r_KLMA_50017_peptide_translation
   767 ATP + 1534 H2O + 767 GTP + 27 Val-tRNA(Val) + 26 Ile-tRNA(Ile) + 30 Leu-tRNA(Leu) + 4 Trp-tRNA(Trp) + 9 Met-tRNA(Met) + 18 Cys-tRNA(Cys) + 10 His-tRNA(His) + 10 Tyr-tRNA(Tyr) + 26 Ala-tRNA(Ala) + 11 Asn-tRNA(Asn) + 11 Gln-tRNA(Gln) + 38 Gly-tRNA(Gly) + 29 Lys-tRNA(Lys) + 13 Phe-tRNA(Phe) + 19 Pro-tRNA(Pro) + 14 Ser-tRNA(Ser) + 27 Thr-tRNA(Thr) + 23 Asp-tRNA(Asp) + 12 s_0428 + 26 s_0748 → 1534 H+ + 767 ADP + 1534 phosphate + 767 GDP + 27 tRNA(Val), cytoplasmic + 26 tRNA(Ile), cytoplasmic + 30 tRNA(Leu), cytoplasmic + 4 tRNA(Trp), cytoplasmic + 9 tRNA(Met), cytoplasmic + 18 tRNA(Cys), cytoplasmic + 10 tRNA(His), cytoplasmic + 10 tRNA(Tyr), cytoplasmic + 26 tRNA(Ala), cytoplasmic + 11 tRNA(Asn), cytoplasmic + 11 tRNA(Gln), cytoplasmic + 38 tRNA(Gly), cytoplasmic + 29 tRNA(Lys), cytoplasmic + 13 tRNA(Phe), cytoplasmic + 19 tRNA(Pro), cytoplasmic + 14 tRNA(Ser), cytoplasmic + 27 tRNA(Thr), cytoplasmic + 23 tRNA(Asp), cytoplasmic + KLMA 50017 peptide + 12 s_1583 + 26 s_1591  (cytoplasm)

15317. r_KLMA_50019_peptide_translation
   925 ATP + 1850 H2O + 925 GTP + 42 Val-tRNA(Val) + 21 Ile-tRNA(Ile) + 31 Leu-tRNA(Leu) + 7 Trp-tRNA(Trp) + 9 Met-tRNA(Met) + 5 Cys-tRNA(Cys) + 5 His-tRNA(His) + 20 Tyr-tRNA(Tyr) + 51 Ala-tRNA(Ala) + 17 Asn-tRNA(Asn) + 18 Gln-tRNA(Gln) + 47 Gly-tRNA(Gly) + 29 Lys-tRNA(Lys) + 17 Phe-tRNA(Phe) + 16 Pro-tRNA(Pro) + 33 Ser-tRNA(Ser) + 24 Thr-tRNA(Thr) + 17 Asp-tRNA(Asp) + 18 s_0428 + 35 s_0748 → 1850 H+ + 925 ADP + 1850 phosphate + 925 GDP + 42 tRNA(Val), cytoplasmic + 21 tRNA(Ile), cytoplasmic + 31 tRNA(Leu), cytoplasmic + 7 tRNA(Trp), cytoplasmic + 9 tRNA(Met), cytoplasmic + 5 tRNA(Cys), cytoplasmic + 5 tRNA(His), cytoplasmic + 20 tRNA(Tyr), cytoplasmic + 51 tRNA(Ala), cytoplasmic + 17 tRNA(Asn), cytoplasmic + 18 tRNA(Gln), cytoplasmic + 47 tRNA(Gly), cytoplasmic + 29 tRNA(Lys), cytoplasmic + 17 tRNA(Phe), cytoplasmic + 16 tRNA(Pro), cytoplasmic + 33 tRNA(Ser), cytoplasmic + 24 tRNA(Thr), cytoplasmic + 17 tRNA(Asp), cytoplasmic + KLMA 50019 peptide + 18 s_1583 + 35 s_1591  (cytoplasm)

15318. r_KLMA_50020_peptide_translation
   1279 ATP + 2558 H2O + 1279 GTP + 35 Val-tRNA(Val) + 58 Ile-tRNA(Ile) + 77 Leu-tRNA(Leu) + 18 Trp-tRNA(Trp) + 20 Met-tRNA(Met) + 20 Cys-tRNA(Cys) + 17 His-tRNA(His) + 36 Tyr-tRNA(Tyr) + 34 Ala-tRNA(Ala) + 35 Asn-tRNA(Asn) + 15 Gln-tRNA(Gln) + 42 Gly-tRNA(Gly) + 30 Lys-tRNA(Lys) + 34 Phe-tRNA(Phe) + 24 Pro-tRNA(Pro) + 42 Ser-tRNA(Ser) + 31 Thr-tRNA(Thr) + 27 Asp-tRNA(Asp) + 22 s_0428 + 22 s_0748 → 2558 H+ + 1279 ADP + 2558 phosphate + 1279 GDP + 35 tRNA(Val), cytoplasmic + 58 tRNA(Ile), cytoplasmic + 77 tRNA(Leu), cytoplasmic + 18 tRNA(Trp), cytoplasmic + 20 tRNA(Met), cytoplasmic + 20 tRNA(Cys), cytoplasmic + 17 tRNA(His), cytoplasmic + 36 tRNA(Tyr), cytoplasmic + 34 tRNA(Ala), cytoplasmic + 35 tRNA(Asn), cytoplasmic + 15 tRNA(Gln), cytoplasmic + 42 tRNA(Gly), cytoplasmic + 30 tRNA(Lys), cytoplasmic + 34 tRNA(Phe), cytoplasmic + 24 tRNA(Pro), cytoplasmic + 42 tRNA(Ser), cytoplasmic + 31 tRNA(Thr), cytoplasmic + 27 tRNA(Asp), cytoplasmic + KLMA 50020 peptide + 22 s_1583 + 22 s_1591  (cytoplasm)

15319. r_KLMA_50022_peptide_translation
   2743 ATP + 5486 H2O + 2743 GTP + 82 Val-tRNA(Val) + 88 Ile-tRNA(Ile) + 142 Leu-tRNA(Leu) + 12 Trp-tRNA(Trp) + 22 Met-tRNA(Met) + 7 Cys-tRNA(Cys) + 42 His-tRNA(His) + 32 Tyr-tRNA(Tyr) + 83 Ala-tRNA(Ala) + 97 Asn-tRNA(Asn) + 37 Gln-tRNA(Gln) + 72 Gly-tRNA(Gly) + 97 Lys-tRNA(Lys) + 52 Phe-tRNA(Phe) + 69 Pro-tRNA(Pro) + 135 Ser-tRNA(Ser) + 81 Thr-tRNA(Thr) + 89 Asp-tRNA(Asp) + 55 s_0428 + 77 s_0748 → 5486 H+ + 2743 ADP + 5486 phosphate + 2743 GDP + 82 tRNA(Val), cytoplasmic + 88 tRNA(Ile), cytoplasmic + 142 tRNA(Leu), cytoplasmic + 12 tRNA(Trp), cytoplasmic + 22 tRNA(Met), cytoplasmic + 7 tRNA(Cys), cytoplasmic + 42 tRNA(His), cytoplasmic + 32 tRNA(Tyr), cytoplasmic + 83 tRNA(Ala), cytoplasmic + 97 tRNA(Asn), cytoplasmic + 37 tRNA(Gln), cytoplasmic + 72 tRNA(Gly), cytoplasmic + 97 tRNA(Lys), cytoplasmic + 52 tRNA(Phe), cytoplasmic + 69 tRNA(Pro), cytoplasmic + 135 tRNA(Ser), cytoplasmic + 81 tRNA(Thr), cytoplasmic + 89 tRNA(Asp), cytoplasmic + KLMA 50022 peptide + 55 s_1583 + 77 s_1591  (cytoplasm)

15320. r_KLMA_50024_peptide_translation
   651 ATP + 1302 H2O + 651 GTP + 26 Val-tRNA(Val) + 19 Ile-tRNA(Ile) + 33 Leu-tRNA(Leu) + 3 Trp-tRNA(Trp) + 8 Met-tRNA(Met) + 6 Cys-tRNA(Cys) + 9 His-tRNA(His) + 7 Tyr-tRNA(Tyr) + 26 Ala-tRNA(Ala) + 11 Asn-tRNA(Asn) + 9 Gln-tRNA(Gln) + 31 Gly-tRNA(Gly) + 18 Lys-tRNA(Lys) + 10 Phe-tRNA(Phe) + 19 Pro-tRNA(Pro) + 15 Ser-tRNA(Ser) + 20 Thr-tRNA(Thr) + 23 Asp-tRNA(Asp) + 11 s_0428 + 21 s_0748 → 1302 H+ + 651 ADP + 1302 phosphate + 651 GDP + 26 tRNA(Val), cytoplasmic + 19 tRNA(Ile), cytoplasmic + 33 tRNA(Leu), cytoplasmic + 3 tRNA(Trp), cytoplasmic + 8 tRNA(Met), cytoplasmic + 6 tRNA(Cys), cytoplasmic + 9 tRNA(His), cytoplasmic + 7 tRNA(Tyr), cytoplasmic + 26 tRNA(Ala), cytoplasmic + 11 tRNA(Asn), cytoplasmic + 9 tRNA(Gln), cytoplasmic + 31 tRNA(Gly), cytoplasmic + 18 tRNA(Lys), cytoplasmic + 10 tRNA(Phe), cytoplasmic + 19 tRNA(Pro), cytoplasmic + 15 tRNA(Ser), cytoplasmic + 20 tRNA(Thr), cytoplasmic + 23 tRNA(Asp), cytoplasmic + KLMA 50024 peptide + 11 s_1583 + 21 s_1591  (cytoplasm)

15321. r_KLMA_50032_peptide_translation
   1111 ATP + 2222 H2O + 1111 GTP + 40 Val-tRNA(Val) + 53 Ile-tRNA(Ile) + 46 Leu-tRNA(Leu) + 13 Trp-tRNA(Trp) + 20 Met-tRNA(Met) + 10 Cys-tRNA(Cys) + 5 His-tRNA(His) + 19 Tyr-tRNA(Tyr) + 40 Ala-tRNA(Ala) + 23 Asn-tRNA(Asn) + 21 Gln-tRNA(Gln) + 48 Gly-tRNA(Gly) + 27 Lys-tRNA(Lys) + 38 Phe-tRNA(Phe) + 21 Pro-tRNA(Pro) + 43 Ser-tRNA(Ser) + 30 Thr-tRNA(Thr) + 16 Asp-tRNA(Asp) + 16 s_0428 + 26 s_0748 → 2222 H+ + 1111 ADP + 2222 phosphate + 1111 GDP + 40 tRNA(Val), cytoplasmic + 53 tRNA(Ile), cytoplasmic + 46 tRNA(Leu), cytoplasmic + 13 tRNA(Trp), cytoplasmic + 20 tRNA(Met), cytoplasmic + 10 tRNA(Cys), cytoplasmic + 5 tRNA(His), cytoplasmic + 19 tRNA(Tyr), cytoplasmic + 40 tRNA(Ala), cytoplasmic + 23 tRNA(Asn), cytoplasmic + 21 tRNA(Gln), cytoplasmic + 48 tRNA(Gly), cytoplasmic + 27 tRNA(Lys), cytoplasmic + 38 tRNA(Phe), cytoplasmic + 21 tRNA(Pro), cytoplasmic + 43 tRNA(Ser), cytoplasmic + 30 tRNA(Thr), cytoplasmic + 16 tRNA(Asp), cytoplasmic + KLMA 50032 peptide + 16 s_1583 + 26 s_1591  (cytoplasm)

15322. r_KLMA_50036_peptide_translation
   559 ATP + 1118 H2O + 559 GTP + 14 Val-tRNA(Val) + 16 Ile-tRNA(Ile) + 31 Leu-tRNA(Leu) + 7 Trp-tRNA(Trp) + 6 Met-tRNA(Met) + 6 Cys-tRNA(Cys) + 8 His-tRNA(His) + 7 Tyr-tRNA(Tyr) + 15 Ala-tRNA(Ala) + 20 Asn-tRNA(Asn) + 9 Gln-tRNA(Gln) + 14 Gly-tRNA(Gly) + 18 Lys-tRNA(Lys) + 12 Phe-tRNA(Phe) + 9 Pro-tRNA(Pro) + 12 Ser-tRNA(Ser) + 16 Thr-tRNA(Thr) + 22 Asp-tRNA(Asp) + 12 s_0428 + 25 s_0748 → 1118 H+ + 559 ADP + 1118 phosphate + 559 GDP + 14 tRNA(Val), cytoplasmic + 16 tRNA(Ile), cytoplasmic + 31 tRNA(Leu), cytoplasmic + 7 tRNA(Trp), cytoplasmic + 6 tRNA(Met), cytoplasmic + 6 tRNA(Cys), cytoplasmic + 8 tRNA(His), cytoplasmic + 7 tRNA(Tyr), cytoplasmic + 15 tRNA(Ala), cytoplasmic + 20 tRNA(Asn), cytoplasmic + 9 tRNA(Gln), cytoplasmic + 14 tRNA(Gly), cytoplasmic + 18 tRNA(Lys), cytoplasmic + 12 tRNA(Phe), cytoplasmic + 9 tRNA(Pro), cytoplasmic + 12 tRNA(Ser), cytoplasmic + 16 tRNA(Thr), cytoplasmic + 22 tRNA(Asp), cytoplasmic + KLMA 50036 peptide + 12 s_1583 + 25 s_1591  (cytoplasm)

15323. r_KLMA_50038_peptide_translation
   445 ATP + 890 H2O + 445 GTP + 13 Val-tRNA(Val) + 21 Ile-tRNA(Ile) + 19 Leu-tRNA(Leu) + Trp-tRNA(Trp) + 5 Met-tRNA(Met) + 4 Cys-tRNA(Cys) + 13 His-tRNA(His) + Tyr-tRNA(Tyr) + 21 Ala-tRNA(Ala) + 6 Asn-tRNA(Asn) + 5 Gln-tRNA(Gln) + 18 Gly-tRNA(Gly) + 9 Lys-tRNA(Lys) + 10 Phe-tRNA(Phe) + 7 Pro-tRNA(Pro) + 17 Ser-tRNA(Ser) + 11 Thr-tRNA(Thr) + 15 Asp-tRNA(Asp) + 13 s_0428 + 13 s_0748 → 890 H+ + 445 ADP + 890 phosphate + 445 GDP + 13 tRNA(Val), cytoplasmic + 21 tRNA(Ile), cytoplasmic + 19 tRNA(Leu), cytoplasmic + tRNA(Trp), cytoplasmic + 5 tRNA(Met), cytoplasmic + 4 tRNA(Cys), cytoplasmic + 13 tRNA(His), cytoplasmic + tRNA(Tyr), cytoplasmic + 21 tRNA(Ala), cytoplasmic + 6 tRNA(Asn), cytoplasmic + 5 tRNA(Gln), cytoplasmic + 18 tRNA(Gly), cytoplasmic + 9 tRNA(Lys), cytoplasmic + 10 tRNA(Phe), cytoplasmic + 7 tRNA(Pro), cytoplasmic + 17 tRNA(Ser), cytoplasmic + 11 tRNA(Thr), cytoplasmic + 15 tRNA(Asp), cytoplasmic + KLMA 50038 peptide + 13 s_1583 + 13 s_1591  (cytoplasm)

15324. r_KLMA_50040_peptide_translation
   1165 ATP + 2330 H2O + 1165 GTP + 46 Val-tRNA(Val) + 49 Ile-tRNA(Ile) + 55 Leu-tRNA(Leu) + 8 Trp-tRNA(Trp) + 20 Met-tRNA(Met) + 21 Cys-tRNA(Cys) + 7 His-tRNA(His) + 19 Tyr-tRNA(Tyr) + 36 Ala-tRNA(Ala) + 29 Asn-tRNA(Asn) + 13 Gln-tRNA(Gln) + 46 Gly-tRNA(Gly) + 24 Lys-tRNA(Lys) + 39 Phe-tRNA(Phe) + 21 Pro-tRNA(Pro) + 56 Ser-tRNA(Ser) + 34 Thr-tRNA(Thr) + 24 Asp-tRNA(Asp) + 17 s_0428 + 18 s_0748 → 2330 H+ + 1165 ADP + 2330 phosphate + 1165 GDP + 46 tRNA(Val), cytoplasmic + 49 tRNA(Ile), cytoplasmic + 55 tRNA(Leu), cytoplasmic + 8 tRNA(Trp), cytoplasmic + 20 tRNA(Met), cytoplasmic + 21 tRNA(Cys), cytoplasmic + 7 tRNA(His), cytoplasmic + 19 tRNA(Tyr), cytoplasmic + 36 tRNA(Ala), cytoplasmic + 29 tRNA(Asn), cytoplasmic + 13 tRNA(Gln), cytoplasmic + 46 tRNA(Gly), cytoplasmic + 24 tRNA(Lys), cytoplasmic + 39 tRNA(Phe), cytoplasmic + 21 tRNA(Pro), cytoplasmic + 56 tRNA(Ser), cytoplasmic + 34 tRNA(Thr), cytoplasmic + 24 tRNA(Asp), cytoplasmic + KLMA 50040 peptide + 17 s_1583 + 18 s_1591  (cytoplasm)

15325. r_KLMA_50048_peptide_translation
   1711 ATP + 3422 H2O + 1711 GTP + 40 Val-tRNA(Val) + 53 Ile-tRNA(Ile) + 82 Leu-tRNA(Leu) + 11 Trp-tRNA(Trp) + 25 Met-tRNA(Met) + 13 Cys-tRNA(Cys) + 19 His-tRNA(His) + 38 Tyr-tRNA(Tyr) + 51 Ala-tRNA(Ala) + 44 Asn-tRNA(Asn) + 32 Gln-tRNA(Gln) + 47 Gly-tRNA(Gly) + 62 Lys-tRNA(Lys) + 39 Phe-tRNA(Phe) + 32 Pro-tRNA(Pro) + 69 Ser-tRNA(Ser) + 54 Thr-tRNA(Thr) + 53 Asp-tRNA(Asp) + 35 s_0428 + 56 s_0748 → 3422 H+ + 1711 ADP + 3422 phosphate + 1711 GDP + 40 tRNA(Val), cytoplasmic + 53 tRNA(Ile), cytoplasmic + 82 tRNA(Leu), cytoplasmic + 11 tRNA(Trp), cytoplasmic + 25 tRNA(Met), cytoplasmic + 13 tRNA(Cys), cytoplasmic + 19 tRNA(His), cytoplasmic + 38 tRNA(Tyr), cytoplasmic + 51 tRNA(Ala), cytoplasmic + 44 tRNA(Asn), cytoplasmic + 32 tRNA(Gln), cytoplasmic + 47 tRNA(Gly), cytoplasmic + 62 tRNA(Lys), cytoplasmic + 39 tRNA(Phe), cytoplasmic + 32 tRNA(Pro), cytoplasmic + 69 tRNA(Ser), cytoplasmic + 54 tRNA(Thr), cytoplasmic + 53 tRNA(Asp), cytoplasmic + KLMA 50048 peptide + 35 s_1583 + 56 s_1591  (cytoplasm)

15326. r_KLMA_50049_peptide_translation
   1199 ATP + 2398 H2O + 1199 GTP + 37 Val-tRNA(Val) + 53 Ile-tRNA(Ile) + 55 Leu-tRNA(Leu) + 14 Trp-tRNA(Trp) + 19 Met-tRNA(Met) + 11 Cys-tRNA(Cys) + 5 His-tRNA(His) + 29 Tyr-tRNA(Tyr) + 39 Ala-tRNA(Ala) + 38 Asn-tRNA(Asn) + 19 Gln-tRNA(Gln) + 44 Gly-tRNA(Gly) + 25 Lys-tRNA(Lys) + 43 Phe-tRNA(Phe) + 25 Pro-tRNA(Pro) + 54 Ser-tRNA(Ser) + 29 Thr-tRNA(Thr) + 19 Asp-tRNA(Asp) + 20 s_0428 + 21 s_0748 → 2398 H+ + 1199 ADP + 2398 phosphate + 1199 GDP + 37 tRNA(Val), cytoplasmic + 53 tRNA(Ile), cytoplasmic + 55 tRNA(Leu), cytoplasmic + 14 tRNA(Trp), cytoplasmic + 19 tRNA(Met), cytoplasmic + 11 tRNA(Cys), cytoplasmic + 5 tRNA(His), cytoplasmic + 29 tRNA(Tyr), cytoplasmic + 39 tRNA(Ala), cytoplasmic + 38 tRNA(Asn), cytoplasmic + 19 tRNA(Gln), cytoplasmic + 44 tRNA(Gly), cytoplasmic + 25 tRNA(Lys), cytoplasmic + 43 tRNA(Phe), cytoplasmic + 25 tRNA(Pro), cytoplasmic + 54 tRNA(Ser), cytoplasmic + 29 tRNA(Thr), cytoplasmic + 19 tRNA(Asp), cytoplasmic + KLMA 50049 peptide + 20 s_1583 + 21 s_1591  (cytoplasm)